Cardiolipin Biosynthesis CL(a-13:0/i-15:0/i-12:0/i-19:0)[rac] (PW406655)

Organism: Homo sapiens
Category: Metabolic

Reactions among these elements
1. Dihydroxyacetone phosphate + NADH => Glycerol 3-phosphate + NAD; catalyst: Glycerol-3-phosphate dehydrogenase [NAD(+)], cytoplasmic (GPD1)
2. Anteisotridecanoyl-CoA + Glycerol 3-phosphate => Coenzyme A + LysoPA(a-13:0/0:0); catalyst: Glycerol-3-phosphate acyltransferase (GPAM)
3. LysoPA(a-13:0/0:0) + Isopentadecanoyl-CoA => PA(a-13:0/i-15:0) + Coenzyme A; catalyst: 1-Acyl-sn-glycerol-3-phosphate acyltransferase epsilon (AGPAT5)
4. Cytidine triphosphate + PA(a-13:0/i-15:0) => Pyrophosphate + CDP-DG(a-13:0/i-15:0); catalyst: Phosphatidate cytidylyltransferase 2 (CDS2)
5. CDP-DG(a-13:0/i-15:0) + Glycerol 3-phosphate => PGP(a-13:0/i-15:0) + Cytidine monophosphate; catalyst: CDP-diacylglycerol--glycerol-3-phosphate 3-phosphatidyltransferase, mitochondrial (PGS1)

Proteins
Glycerol-3-phosphate dehydrogenase [NAD(+)], cytoplasmic (GPD1, P21695); 1-Acyl-sn-glycerol-3-phosphate acyltransferase epsilon (AGPAT5, Q9NUQ2); Phosphatidate cytidylyltransferase 2 (CDS2, O95674); CDP-diacylglycerol--glycerol-3-phosphate 3-phosphatidyltransferase, mitochondrial (PGS1, Q32NB8); Phosphatidylglycerophosphatase and protein-tyrosine phosphatase 1 (PTPMT1, Q8WUK0); Cardiolipin synthase (CRLS1, Q9UJA2); Glycerol-3-phosphate acyltransferase

Genes in the diagram
GPAM

Metabolites
Anteisotridecanoyl-CoA; CDP-DG(a-13:0/i-15:0); CDP-DG(i-12:0/i-19:0); Coenzyme A; Cytidine monophosphate; Cytidine triphosphate; Dihydroxyacetone phosphate; Glycerol 3-phosphate; Hydrogen Ion; Isopentadecanoyl-CoA; LysoPA(a-13:0/0:0); NAD; NADH; PA(a-13:0/i-15:0); PG(16:0/16:0); PGP(a-13:0/i-15:0); Phosphate; Pyrophosphate; Water

Description
Cardiolipin (CL) is an important component of the inner mitochondrial membrane where it constitutes about 20% of the total lipid composition. It is essential for the optimal function of numerous enzymes that are involved in mitochondrial energy metabolism (Wikipedia). Cardiolipin biosynthesis occurs mainly in the mitochondria, but there also exists an alternative synthesis route for CDP-diacylglycerol that takes place in the endoplasmic reticulum. This second route may supplement this pathway. All membrane-localized enzymes are coloured dark green in the image. First, dihydroxyacetone phosphate (or glycerone phosphate) from glycolysis is used by the cytosolic enzyme glycerol-3-phosphate dehydrogenase [NAD(+)] to synthesize sn-glycerol 3-phosphate. Second, the mitochondrial outer membrane enzyme glycerol-3-phosphate acyltransferase esterifies an acyl-group to the sn-1 position of sn-glycerol 3-phosphate to form 1-acyl-sn-glycerol 3-phosphate (lysophosphatidic acid or LPA). Third, the enzyme 1-acyl-sn-glycerol-3-phosphate acyltransferase converts LPA into phosphatidic acid (PA or 1,2-diacyl-sn-glycerol 3-phosphate) by esterifying an acyl-group to the sn-2 position of the glycerol backbone. PA is then transferred to the inner mitochondrial membrane to continue cardiolipin synthesis. Fourth, magnesium-dependent phosphatidate cytidylyltransferase catalyzes the conversion of PA into CDP-diacylglycerol. Fifth, CDP-diacylglycerol--glycerol-3-phosphate 3-phosphatidyltransferase synthesizes phosphatidylglycerophosphate (PGP). Sixth, phosphatidylglycerophosphatase and protein-tyrosine phosphatase dephosphorylates PGP to form phosphatidylglycerol (PG). Last, cardiolipin synthase catalyzes the synthesis of cardiolipin by transferring a phosphatidyl group from a second CDP-diacylglycerol to PG. It requires a divalent metal cation cofactor.

References
PMID 16678169, PMID 21173190, PMID 22409430, PMID 16460752